Organism: Salmonella enterica subsp. enterica serovar Typhimurium str. LT2
Category: Metabolite Pathway / Metabolic
Propagated by homology from SMP0000926

Summary:
The biosynthesis of phosphoribosyl pyrophosphate begins as a product of the pentose phosphate and D-ribose 5-phosphate interaction. When catalyzed with a phosphopentomutase, the product is a ribose 1-phosphate. Ribose 1-phosphate can interact spontaneously with ATP resulting in a release of hydrogen ion, ADP and a ribose 1,5-biphosphate. Ribose 1,5-biphosphate is then phosphorylated through a ribose 1,5-bisphosphokinase resulting in the release of ADP and phosphoribosyl pyrophosphate. Phosphoribosyl pyrophosphate will then participate in the purine nucleotides de novo biosynthesis pathway. Alternatively pentose phosphate and D-ribose 5-phosphate's interaction can be phosphorylated through an ATP driven ribose-phosphate diphosphokinase resulting in a release of a hydrogen ion, an AMP and a phosphoribosyl pyrophosphate which will again participate in the purine nucleotides de novo biosynthesis pathway.

Pathway: PRPP Biosynthesis (SMP0440550)